KBase model GCF_000828975.1: Glycine, serine and threonine metabolism
Organism: Burkholderiales bacterium GJ-E10
17 reactions and 18 genes.
The model file names no subsystems; reactions are grouped by the subsystem or pathway that their identifiers have in BiGG, VMH, KEGG or MetaCyc, so a group may be only a fragment of its pathway.

- ATP + L-Aspartate ⇌ ADP + 4-Phospho-L-aspartate in the cytosol. ATP:L-aspartate 4-phosphotransferase (EC 2.7.2.4), encoded by E1O_RS10625.
- NADPH + H+ + 4-Phospho-L-aspartate → NADP + Phosphate + L-Aspartate4-semialdehyde in the cytosol. L-Aspartate-4-semialdehyde:NADP+ oxidoreductase (phosphorylating) (EC 1.2.1.11), encoded by E1O_RS04685.
- NAD + L-Homoserine ⇌ NADH + H+ + L-Aspartate4-semialdehyde in the cytosol. L-Homoserine:NAD+ oxidoreductase (EC 1.1.1.3), encoded by E1O_RS07110.
- NADP + L-Homoserine ⇌ NADPH + H+ + L-Aspartate4-semialdehyde in the cytosol. L-Homoserine:NADP+ oxidoreductase (EC 1.1.1.3), encoded by E1O_RS07110.
- ATP + Glycerate ⇌ ADP + H+ + 3-Phosphoglycerate in the cytosol. ATP:(R)-glycerate 3-phosphotransferase (EC 2.7.1.31), encoded by E1O_RS13105.
- NAD + 3-Phosphoglycerate → NADH + H+ + 3-Phosphonooxypyruvate in the cytosol. 3-Phospho-D-glycerate:NAD+ 2-oxidoreductase (EC 1.1.1.95), no gene assigned.
- 2-Oxoglutarate + phosphoserine ⇌ L-Glutamate + 3-Phosphonooxypyruvate in the cytosol. 3-Phosphoserine:2-oxoglutarate aminotransferase (EC 2.6.1.52), encoded by E1O_RS13770 and E1O_RS02275.
- H2O + O2 + Glycine → NH3 + H2O2 + Glyoxalate in the cytosol. glycine:oxygen oxidoreductase (deaminating) (EC 1.4.3.19, 1.4.3.2, 1.4.3.3), encoded by E1O_RS06585.
- ATP + L-Homoserine ⇌ ADP + H+ + O-Phospho-L-homoserine in the cytosol. ATP:L-homoserine O-phosphotransferase (EC 2.7.1.39), encoded by E1O_RS02390.
- H2O + O-Phospho-L-homoserine → Phosphate + L-Threonine in the cytosol. O-phospho-L-homoserine phosphate-lyase (adding water;L-threonine-forming) (EC 4.2.3.1, 4.2.99.2), encoded by E1O_RS07105.
- L-Threonine → NH3 + 2-Oxobutyrate in the cytosol. L-threonine ammonia-lyase (2-oxobutanoate-forming) (EC 4.3.1.19), encoded by E1O_RS14375.
- H2O + phosphoserine → Phosphate + L-Serine in the cytosol. O-phospho-L-serine phosphohydrolase (EC 3.1.3.3), encoded by E1O_RS10940.
- H2O + Glycine + 5-10-Methylenetetrahydrofolate ⇌ L-Serine + Tetrahydrofolate in the cytosol. 5,10-Methylenetetrahydrofolate:glycine hydroxymethyltransferase (EC 2.1.2.1), encoded by E1O_RS11150.
- L-Serine + Indoleglycerol phosphate → H2O + L-Tryptophan + Glyceraldehyde3-phosphate in the cytosol. L-serine hydro-lyase [adding 1-C-(indol-3-yl)glycerol 3-phosphate; L-tryptophan and glyceraldehyde-3-phosphate-forming] (EC 4.2.1.20), encoded by E1O_RS04710 and E1O_RS04705.
- Tetrahydrofolate + S-Aminomethyldihydrolipoylprotein → NH3 + 5-10-Methylenetetrahydrofolate + Dihydrolipolprotein in the cytosol. S-aminomethyldihydrolipoylprotein:(6S)-tetrahydrofolate aminomethyltransferase (ammonia-forming) (EC 2.1.2.10), encoded by E1O_RS00575 and E1O_RS00580.
- NAD + Dihydrolipolprotein ⇌ NADH + H+ + Lipoylprotein in the cytosol. dihydrolipoylprotein:NAD+ oxidoreductase (EC 1.8.1.4), encoded by E1O_RS07955 or (E1O_RS00580 and E1O_RS00585) or E1O_RS00580.
- Glycine + H+ + Lipoylprotein → CO2 + S-Aminomethyldihydrolipoylprotein in the cytosol. glycine:lipoylprotein oxidoreductase (decarboxylating and acceptor-aminomethylating) (EC 1.4.4.2), encoded by E1O_RS00585.

Genes: E1O_RS07955, E1O_RS00580, E1O_RS00585, E1O_RS10625, E1O_RS13105, E1O_RS11150, E1O_RS06585, E1O_RS07110, E1O_RS04685, E1O_RS14375, E1O_RS02390, E1O_RS10940, E1O_RS07105, E1O_RS00575, E1O_RS04710, E1O_RS04705, E1O_RS13770, E1O_RS02275